Pathway: Phenylalanine, tyrosine and tryptophan biosynthesis - Streptococcus pneumoniae TIGR4 (virulent serotype 4)
KEGG pathway spn00400
Organism: Streptococcus pneumoniae TIGR4 (virulent serotype 4) (Prokaryotes > Bacteria > Bacilli > Streptococcus)
Projected from a reference pathway through KEGG orthologs, so not all of it need apply to this organism.
Class: Metabolism > Amino acid metabolism

## Tryptophan biosynthesis, chorismate => tryptophan (module M00023, complete in this genome)
(1) Chorismate => Anthranilate. Chorismate + Ammonia <=> Anthranilate + Pyruvate + H2O (R00985, EC 4.1.3.27). Catalysed by anthranilate synthase component I: trpE (SP_1817); anthranilate synthase component II: trpG (SP_1816). Alternatively: Chorismate + L-Glutamine <=> Anthranilate + Pyruvate + L-Glutamate (R00986, EC 4.1.3.27). Catalysed by anthranilate synthase component I: trpE; anthranilate synthase component II: trpG.
(2) Anthranilate <=> N-(5-Phospho-D-ribosyl)anthranilate. N-(5-Phospho-D-ribosyl)anthranilate + Diphosphate <=> Anthranilate + 5-Phospho-alpha-D-ribose 1-diphosphate (R01073, EC 2.4.2.18). Catalysed by anthranilate phosphoribosyltransferase: trpD (SP_1815).
(3) N-(5-Phospho-D-ribosyl)anthranilate <=> 1-(2-Carboxyphenylamino)-1-deoxy-D-ribulose 5-phosphate (R03509, EC 5.3.1.24). Catalysed by phosphoribosylanthranilate isomerase: trpF (SP_1813).
(4) 1-(2-Carboxyphenylamino)-1-deoxy-D-ribulose 5-phosphate <=> Indoleglycerol phosphate. 1-(2-Carboxyphenylamino)-1-deoxy-D-ribulose 5-phosphate <=> Indoleglycerol phosphate + CO2 + H2O (R03508, EC 4.1.1.48). Catalysed by indole-3-glycerol phosphate synthase: trpC (SP_1814).
(5) Indoleglycerol phosphate <=> L-Tryptophan. L-Serine + Indoleglycerol phosphate <=> L-Tryptophan + D-Glyceraldehyde 3-phosphate + H2O (R02722, EC 4.2.1.20). Catalysed by tryptophan synthase alpha chain: trpA (SP_1811); tryptophan synthase beta chain: trpB (SP_1812).

## Shikimate pathway, phosphoenolpyruvate + erythrose-4P => chorismate (module M00022, partly present)
(1) Phosphoenolpyruvate + D-Erythrose 4-phosphate => 2-Dehydro-3-deoxy-D-arabino-heptonate 7-phosphate. Phosphoenolpyruvate + D-Erythrose 4-phosphate + H2O <=> 2-Dehydro-3-deoxy-D-arabino-heptonate 7-phosphate + Orthophosphate (R01826, EC 2.5.1.54). Catalysed by 3-deoxy-7-phosphoheptulonate synthase: SP_1700, SP_1701.
(2) 2-Dehydro-3-deoxy-D-arabino-heptonate 7-phosphate => 3-Dehydroquinate. 2-Dehydro-3-deoxy-D-arabino-heptonate 7-phosphate <=> 3-Dehydroquinate + Orthophosphate (R03083, EC 4.2.3.4). Catalysed by 3-dehydroquinate synthase: aroB (SP_1375).
(3) 3-Dehydroquinate <=> 3-Dehydroshikimate. 3-Dehydroquinate <=> 3-Dehydroshikimate + H2O (R03084, EC 4.2.1.10). Catalysed by 3-dehydroquinate dehydratase I: aroD (SP_1377).
(4) 3-Dehydroshikimate <=> Shikimate. Reaction R02413. No gene is listed for this step.
(5) Shikimate => Shikimate 3-phosphate. ATP + Shikimate <=> ADP + Shikimate 3-phosphate (R02412, EC 2.7.1.71). Catalysed by shikimate kinase: aroK (SP_1370).
(6) Shikimate 3-phosphate <=> 5-O-(1-Carboxyvinyl)-3-phosphoshikimate. Phosphoenolpyruvate + Shikimate 3-phosphate <=> Orthophosphate + 5-O-(1-Carboxyvinyl)-3-phosphoshikimate (R03460, EC 2.5.1.19). Catalysed by 3-phosphoshikimate 1-carboxyvinyltransferase: aroA (SP_1371).
(7) 5-O-(1-Carboxyvinyl)-3-phosphoshikimate => Chorismate. 5-O-(1-Carboxyvinyl)-3-phosphoshikimate <=> Chorismate + Orthophosphate (R01714, EC 4.2.3.5). Catalysed by chorismate synthase: aroC (SP_1374).

## Phenylalanine biosynthesis, chorismate => phenylpyruvate => phenylalanine (module M00024, partly present)
(1) Chorismate <=> Prephenate (R01715, EC 5.4.99.5). Catalysed by chorismate mutase: SP_1296.
(2) Prephenate => Phenylpyruvate. Prephenate <=> Phenylpyruvate + H2O + CO2 (R01373, EC 4.2.1.51). Catalysed by prephenate dehydratase: pheA (SP_1369).
(3) Phenylpyruvate <=> L-Phenylalanine. Reaction R00694. No gene is listed for this step.

## Further reactions
Prephenate <=> 3-(4-Hydroxyphenyl)pyruvate. Prephenate + NAD+ <=> 3-(4-Hydroxyphenyl)pyruvate + CO2 + NADH + H+ (R01728, EC 1.3.1.12). Catalysed by prephenate dehydrogenase: tyrA (SP_1373).
L-Arogenate => L-Phenylalanine. L-Arogenate <=> L-Phenylalanine + H2O + CO2 (R00691, EC 4.2.1.51). Catalysed by prephenate dehydratase: pheA.
Indoleglycerol phosphate <=> Indole. Indoleglycerol phosphate <=> Indole + D-Glyceraldehyde 3-phosphate (R02340, EC 4.2.1.20). Catalysed by tryptophan synthase alpha chain: trpA; tryptophan synthase beta chain: trpB.
Indole => L-Tryptophan. L-Serine + Indole <=> L-Tryptophan + H2O (R00674, EC 4.2.1.20). Catalysed by tryptophan synthase alpha chain: trpA; tryptophan synthase beta chain: trpB.

## Modules complete in this genome
Tryptophan biosynthesis, chorismate => tryptophan (M00023)
